Pathway: Metabolic pathways - Candidatus Cytomitobacter primus (part 1 of 2)
KEGG pathway cpri01100
Organism: Candidatus Cytomitobacter primus (Prokaryotes > Bacteria > Alphaproteobacteria > Cytomitobacter)
Genes are placed on KEGG's reference pathway by orthology. The organism may not use every step.
Class: Pathway map

[Fatty acid biosynthesis, elongation (module M00083, complete in this genome)]
1) Acetyl-[acyl-carrier protein] + Malonyl-[acyl-carrier protein] <=> Acetoacetyl-[acp]. Acetyl-[acyl-carrier protein] + Malonyl-[acyl-carrier protein] <=> Acetoacetyl-[acp] + CO2 + Acyl-carrier protein (R04355, EC 2.3.1.179). Catalysed by 3-oxoacyl-[acyl-carrier-protein] synthase II: fabF (FZC34_02115).
2) Acetoacetyl-[acp] <=> (3R)-3-Hydroxybutanoyl-[acyl-carrier protein]. (3R)-3-Hydroxybutanoyl-[acyl-carrier protein] + NADP+ <=> Acetoacetyl-[acp] + NADPH + H+ (R04533, EC 1.1.1.100). Catalysed by 3-oxoacyl-[acyl-carrier protein] reductase: FZC34_00825.
3) (3R)-3-Hydroxybutanoyl-[acyl-carrier protein] <=> But-2-enoyl-[acyl-carrier protein]. (3R)-3-Hydroxybutanoyl-[acyl-carrier protein] <=> But-2-enoyl-[acyl-carrier protein] + H2O (R04428, EC 4.2.1.59). Catalysed by 3-hydroxyacyl-[acyl-carrier-protein] dehydratase: fabZ (FZC34_02540).
4) But-2-enoyl-[acyl-carrier protein] <=> Butyryl-[acp]. Butyryl-[acp] + NAD+ <=> But-2-enoyl-[acyl-carrier protein] + NADH + H+ (R04429, EC 1.3.1.9). Catalysed by enoyl-[acyl-carrier protein] reductase I: FZC34_01920. Alternatively: Butyryl-[acp] + NADP+ <=> But-2-enoyl-[acyl-carrier protein] + NADPH + H+ (R04430, EC 1.3.1.10). Catalysed by enoyl-[acyl-carrier protein] reductase I: FZC34_01920.
5) Butyryl-[acp] + Malonyl-[acyl-carrier protein] <=> 3-Oxohexanoyl-[acp]. Butyryl-[acp] + Malonyl-[acyl-carrier protein] <=> 3-Oxohexanoyl-[acp] + CO2 + Acyl-carrier protein (R04952, EC 2.3.1.179). Catalysed by 3-oxoacyl-[acyl-carrier-protein] synthase II: fabF.
6) 3-Oxohexanoyl-[acp] <=> (3R)-3-Hydroxyhexanoyl-[acyl-carrier protein]. (3R)-3-Hydroxyhexanoyl-[acyl-carrier protein] + NADP+ <=> 3-Oxohexanoyl-[acp] + NADPH + H+ (R04953, EC 1.1.1.100). Catalysed by 3-oxoacyl-[acyl-carrier protein] reductase: FZC34_00825.
7) (3R)-3-Hydroxyhexanoyl-[acyl-carrier protein] <=> trans-Hex-2-enoyl-[acp]. (3R)-3-Hydroxyhexanoyl-[acyl-carrier protein] <=> trans-Hex-2-enoyl-[acp] + H2O (R04954, EC 4.2.1.59). Catalysed by 3-hydroxyacyl-[acyl-carrier-protein] dehydratase: fabZ.
8) trans-Hex-2-enoyl-[acp] <=> Hexanoyl-[acp]. Hexanoyl-[acp] + NAD+ <=> trans-Hex-2-enoyl-[acp] + NADH + H+ (R04955, EC 1.3.1.9). Catalysed by enoyl-[acyl-carrier protein] reductase I: FZC34_01920. Alternatively: Hexanoyl-[acp] + NADP+ <=> trans-Hex-2-enoyl-[acp] + NADPH + H+ (R04956, EC 1.3.1.10). Catalysed by enoyl-[acyl-carrier protein] reductase I: FZC34_01920.
9) Hexanoyl-[acp] + Malonyl-[acyl-carrier protein] <=> 3-Oxooctanoyl-[acp]. Hexanoyl-[acp] + Malonyl-[acyl-carrier protein] <=> 3-Oxooctanoyl-[acp] + CO2 + Acyl-carrier protein (R04957, EC 2.3.1.179). Catalysed by 3-oxoacyl-[acyl-carrier-protein] synthase II: fabF.
10) 3-Oxooctanoyl-[acp] <=> (3R)-3-Hydroxyoctanoyl-[acyl-carrier protein]. (3R)-3-Hydroxyoctanoyl-[acyl-carrier protein] + NADP+ <=> 3-Oxooctanoyl-[acp] + NADPH + H+ (R04536, EC 1.1.1.100). Catalysed by 3-oxoacyl-[acyl-carrier protein] reductase: FZC34_00825.
11) (3R)-3-Hydroxyoctanoyl-[acyl-carrier protein] <=> trans-Oct-2-enoyl-[acp]. (3R)-3-Hydroxyoctanoyl-[acyl-carrier protein] <=> trans-Oct-2-enoyl-[acp] + H2O (R04537, EC 4.2.1.59). Catalysed by 3-hydroxyacyl-[acyl-carrier-protein] dehydratase: fabZ.
12) trans-Oct-2-enoyl-[acp] <=> Octanoyl-[acp]. Octanoyl-[acp] + NAD+ <=> trans-Oct-2-enoyl-[acp] + NADH + H+ (R04958, EC 1.3.1.9). Catalysed by enoyl-[acyl-carrier protein] reductase I: FZC34_01920. Alternatively: Octanoyl-[acp] + NADP+ <=> trans-Oct-2-enoyl-[acp] + NADPH + H+ (R04959, EC 1.3.1.10). Catalysed by enoyl-[acyl-carrier protein] reductase I: FZC34_01920.
13) Octanoyl-[acp] + Malonyl-[acyl-carrier protein] <=> 3-Oxodecanoyl-[acp]. Octanoyl-[acp] + Malonyl-[acyl-carrier protein] <=> 3-Oxodecanoyl-[acp] + CO2 + Acyl-carrier protein (R04960, EC 2.3.1.179). Catalysed by 3-oxoacyl-[acyl-carrier-protein] synthase II: fabF.
14) 3-Oxodecanoyl-[acp] <=> (3R)-3-Hydroxydecanoyl-[acyl-carrier protein]. (3R)-3-Hydroxydecanoyl-[acyl-carrier protein] + NADP+ <=> 3-Oxodecanoyl-[acp] + NADPH (R04534, EC 1.1.1.100). Catalysed by 3-oxoacyl-[acyl-carrier protein] reductase: FZC34_00825.
15) (3R)-3-Hydroxydecanoyl-[acyl-carrier protein] <=> trans-Dec-2-enoyl-[acp]. (3R)-3-Hydroxydecanoyl-[acyl-carrier protein] <=> trans-Dec-2-enoyl-[acp] + H2O (R04535, EC 4.2.1.59). Catalysed by 3-hydroxyacyl-[acyl-carrier-protein] dehydratase: fabZ.
16) trans-Dec-2-enoyl-[acp] <=> Decanoyl-[acp]. Decanoyl-[acp] + NAD+ <=> trans-Dec-2-enoyl-[acp] + NADH + H+ (R04961, EC 1.3.1.9). Catalysed by enoyl-[acyl-carrier protein] reductase I: FZC34_01920. Alternatively: Decanoyl-[acp] + NADP+ <=> trans-Dec-2-enoyl-[acp] + NADPH + H+ (R04962, EC 1.3.1.10). Catalysed by enoyl-[acyl-carrier protein] reductase I: FZC34_01920.
17) Decanoyl-[acp] + Malonyl-[acyl-carrier protein] <=> 3-Oxododecanoyl-[acp]. Decanoyl-[acp] + Malonyl-[acyl-carrier protein] <=> 3-Oxododecanoyl-[acp] + CO2 + Acyl-carrier protein (R04963, EC 2.3.1.179). Catalysed by 3-oxoacyl-[acyl-carrier-protein] synthase II: fabF.
18) 3-Oxododecanoyl-[acp] <=> (3R)-3-Hydroxydodecanoyl-[acyl-carrier protein]. (3R)-3-Hydroxydodecanoyl-[acyl-carrier protein] + NADP+ <=> 3-Oxododecanoyl-[acp] + NADPH + H+ (R04964, EC 1.1.1.100). Catalysed by 3-oxoacyl-[acyl-carrier protein] reductase: FZC34_00825.
19) (3R)-3-Hydroxydodecanoyl-[acyl-carrier protein] <=> trans-Dodec-2-enoyl-[acp]. (3R)-3-Hydroxydodecanoyl-[acyl-carrier protein] <=> trans-Dodec-2-enoyl-[acp] + H2O (R04965, EC 4.2.1.59). Catalysed by 3-hydroxyacyl-[acyl-carrier-protein] dehydratase: fabZ.
20) trans-Dodec-2-enoyl-[acp] <=> Dodecanoyl-[acyl-carrier protein]. Dodecanoyl-[acyl-carrier protein] + NAD+ <=> trans-Dodec-2-enoyl-[acp] + NADH + H+ (R04724, EC 1.3.1.9). Catalysed by enoyl-[acyl-carrier protein] reductase I: FZC34_01920. Alternatively: Dodecanoyl-[acyl-carrier protein] + NADP+ <=> trans-Dodec-2-enoyl-[acp] + NADPH + H+ (R04725, EC 1.3.1.10). Catalysed by enoyl-[acyl-carrier protein] reductase I: FZC34_01920.
21) Dodecanoyl-[acyl-carrier protein] + Malonyl-[acyl-carrier protein] <=> 3-Oxotetradecanoyl-[acp]. Dodecanoyl-[acyl-carrier protein] + Malonyl-[acyl-carrier protein] <=> 3-Oxotetradecanoyl-[acp] + CO2 + Acyl-carrier protein (R04726, EC 2.3.1.179). Catalysed by 3-oxoacyl-[acyl-carrier-protein] synthase II: fabF.
22) 3-Oxotetradecanoyl-[acp] <=> (3R)-3-Hydroxytetradecanoyl-[acyl-carrier protein]. (3R)-3-Hydroxytetradecanoyl-[acyl-carrier protein] + NADP+ <=> 3-Oxotetradecanoyl-[acp] + NADPH + H+ (R04566, EC 1.1.1.100). Catalysed by 3-oxoacyl-[acyl-carrier protein] reductase: FZC34_00825.
23) (3R)-3-Hydroxytetradecanoyl-[acyl-carrier protein] <=> trans-Tetradec-2-enoyl-[acp]. (3R)-3-Hydroxytetradecanoyl-[acyl-carrier protein] <=> trans-Tetradec-2-enoyl-[acp] + H2O (R04568, EC 4.2.1.59). Catalysed by 3-hydroxyacyl-[acyl-carrier-protein] dehydratase: fabZ.
24) trans-Tetradec-2-enoyl-[acp] <=> Tetradecanoyl-[acp]. Tetradecanoyl-[acp] + NAD+ <=> trans-Tetradec-2-enoyl-[acp] + NADH + H+ (R04966, EC 1.3.1.9). Catalysed by enoyl-[acyl-carrier protein] reductase I: FZC34_01920. Alternatively: Tetradecanoyl-[acp] + NADP+ <=> trans-Tetradec-2-enoyl-[acp] + NADPH + H+ (R04967, EC 1.3.1.10). Catalysed by enoyl-[acyl-carrier protein] reductase I: FZC34_01920.
25) Tetradecanoyl-[acp] + Malonyl-[acyl-carrier protein] <=> 3-Oxohexadecanoyl-[acp]. Tetradecanoyl-[acp] + Malonyl-[acyl-carrier protein] <=> 3-Oxohexadecanoyl-[acp] + CO2 + Acyl-carrier protein (R04968, EC 2.3.1.179). Catalysed by 3-oxoacyl-[acyl-carrier-protein] synthase II: fabF.
26) 3-Oxohexadecanoyl-[acp] <=> (3R)-3-Hydroxypalmitoyl-[acyl-carrier protein]. (3R)-3-Hydroxypalmitoyl-[acyl-carrier protein] + NADP+ <=> 3-Oxohexadecanoyl-[acp] + NADPH + H+ (R04543, EC 1.1.1.100). Catalysed by 3-oxoacyl-[acyl-carrier protein] reductase: FZC34_00825.
27) (3R)-3-Hydroxypalmitoyl-[acyl-carrier protein] <=> trans-Hexadec-2-enoyl-[acp]. (3R)-3-Hydroxypalmitoyl-[acyl-carrier protein] <=> trans-Hexadec-2-enoyl-[acp] + H2O (R04544, EC 4.2.1.59). Catalysed by 3-hydroxyacyl-[acyl-carrier-protein] dehydratase: fabZ.
28) trans-Hexadec-2-enoyl-[acp] <=> Hexadecanoyl-[acp]. Hexadecanoyl-[acp] + NAD+ <=> trans-Hexadec-2-enoyl-[acp] + NADH + H+ (R04969, EC 1.3.1.9). Catalysed by enoyl-[acyl-carrier protein] reductase I: FZC34_01920. Alternatively: Hexadecanoyl-[acp] + NADP+ <=> trans-Hexadec-2-enoyl-[acp] + NADPH + H+ (R04970, EC 1.3.1.10). Catalysed by enoyl-[acyl-carrier protein] reductase I: FZC34_01920.

[Pyrimidine ribonucleotide biosynthesis, UMP => UDP/UTP,CDP/CTP (module M00052, complete in this genome)]
1) UMP <=> UDP. ATP + UMP <=> ADP + UDP (R00158, EC 2.7.4.22). Catalysed by uridylate kinase: FZC34_01855.
2) UDP <=> UTP. ATP + UDP <=> ADP + UTP (R00156, EC 2.7.4.6). Catalysed by nucleoside-diphosphate kinase: FZC34_01980.
3) UTP <=> CTP. ATP + UTP + Ammonia <=> ADP + Orthophosphate + CTP (R00571, EC 6.3.4.2). Catalysed by CTP synthase: FZC34_02650. Alternatively: ATP + UTP + L-Glutamine + H2O <=> ADP + Orthophosphate + CTP + L-Glutamate (R00573, EC 6.3.4.2). Catalysed by CTP synthase: FZC34_02650.
4) CTP <=> CDP. ATP + CDP <=> ADP + CTP (R00570, EC 2.7.4.6). Catalysed by nucleoside-diphosphate kinase: FZC34_01980.

[Fatty acid biosynthesis, initiation (module M00082, complete in this genome)]
1) Acetyl-CoA <=> Malonyl-CoA. ATP + Acetyl-CoA + HCO3- <=> ADP + Orthophosphate + Malonyl-CoA (R00742, EC 6.4.1.2). Catalysed by acetyl-CoA carboxylase, biotin carboxylase subunit: FZC34_00885; acetyl-CoA carboxylase carboxyl transferase subunit alpha: FZC34_01365; acetyl-CoA carboxylase carboxyl transferase subunit beta: accD (FZC34_01960); acetyl-CoA carboxylase biotin carboxyl carrier protein: FZC34_00880.
2) Malonyl-CoA <=> Malonyl-[acyl-carrier protein]. Malonyl-CoA + Acyl-carrier protein <=> CoA + Malonyl-[acyl-carrier protein] (R01626, EC 2.3.1.39). Catalysed by [acyl-carrier-protein] S-malonyltransferase: FZC34_00820.
3) From the substrate of step 1: Acetyl-CoA <=> Acetyl-[acyl-carrier protein]. Reaction R01624. No gene is listed for this step.
4) Acetyl-[acyl-carrier protein] + Malonyl-[acyl-carrier protein] <=> Acetoacetyl-[acp]. Reaction R04355 (fabF), as in step 1 of module M00083.
  Alternative to steps 3-4: Acetyl-CoA + Malonyl-[acyl-carrier protein] <=> Acetoacetyl-[acp]. Acetyl-CoA + Malonyl-[acyl-carrier protein] <=> Acetoacetyl-[acp] + CoA + CO2 (R10707, EC 2.3.1.180). Catalysed by 3-oxoacyl-[acyl-carrier-protein] synthase III: FZC34_01595.

[Phosphatidylcholine (PC) biosynthesis, PE => PC (module M00091, complete in this genome)]
1) Phosphatidylethanolamine <=> Phosphatidyl-N-methylethanolamine. S-Adenosyl-L-methionine + Phosphatidylethanolamine <=> S-Adenosyl-L-homocysteine + Phosphatidyl-N-methylethanolamine (R02056, EC 2.1.1.17). Catalysed by phosphatidylethanolamine/phosphatidyl-N-methylethanolamine N-methyltransferase: FZC34_01440.
2) Phosphatidyl-N-methylethanolamine <=> Phosphatidyl-N-dimethylethanolamine. S-Adenosyl-L-methionine + Phosphatidyl-N-methylethanolamine <=> S-Adenosyl-L-homocysteine + Phosphatidyl-N-dimethylethanolamine (R03424, EC 2.1.1.71). Catalysed by phosphatidylethanolamine/phosphatidyl-N-methylethanolamine N-methyltransferase: FZC34_01440.
3) Phosphatidyl-N-dimethylethanolamine <=> Phosphatidylcholine. S-Adenosyl-L-methionine + Phosphatidyl-N-dimethylethanolamine <=> S-Adenosyl-L-homocysteine + Phosphatidylcholine (R01320, EC 2.1.1.71). Catalysed by phosphatidylethanolamine/phosphatidyl-N-methylethanolamine N-methyltransferase: FZC34_01440.

[Phosphatidylethanolamine (PE) biosynthesis, PA => PS => PE (module M00093, complete in this genome)]
1) Phosphatidate <=> CDP-diacylglycerol. CTP + Phosphatidate <=> Diphosphate + CDP-diacylglycerol (R01799, EC 2.7.7.41). Catalysed by phosphatidate cytidylyltransferase: FZC34_00260.
2) CDP-diacylglycerol <=> Phosphatidylserine. CDP-diacylglycerol + L-Serine <=> CMP + Phosphatidylserine (R01800, EC 2.7.8.8). Catalysed by CDP-diacylglycerol---serine O-phosphatidyltransferase: FZC34_01260.
3) Phosphatidylserine <=> Phosphatidylethanolamine. Phosphatidylserine <=> Phosphatidylethanolamine + CO2 (R02055, EC 4.1.1.65). Catalysed by phosphatidylserine decarboxylase: FZC34_01250, FZC34_01255.

[Deoxyribonucleotide biosynthesis, ADP/GDP/CDP/UDP => dATP/dGTP/dCTP/dUTP (module M00053, partly present)]
1) ADP <=> dADP. dADP + Thioredoxin disulfide + H2O <=> Thioredoxin + ADP (R02017, EC 1.17.4.1). Catalysed by ribonucleoside-diphosphate reductase alpha chain: FZC34_00895.
2) dADP <=> dATP. ATP + dADP <=> ADP + dATP (R01137, EC 2.7.4.6). Catalysed by nucleoside-diphosphate kinase: FZC34_01980.
3) New starting compound: GDP <=> dGDP. dGDP + Thioredoxin disulfide + H2O <=> GDP + Thioredoxin (R02019, EC 1.17.4.1). Catalysed by ribonucleoside-diphosphate reductase alpha chain: FZC34_00895.
4) dGDP <=> dGTP. ATP + dGDP <=> ADP + dGTP (R01857, EC 2.7.4.6). Catalysed by nucleoside-diphosphate kinase: FZC34_01980.
5) New starting compound: CDP <=> dCDP. dCDP + Thioredoxin disulfide + H2O <=> Thioredoxin + CDP (R02024, EC 1.17.4.1). Catalysed by ribonucleoside-diphosphate reductase alpha chain: FZC34_00895.
6) dCDP <=> dCTP. ATP + dCDP <=> ADP + dCTP (R02326, EC 2.7.4.6). Catalysed by nucleoside-diphosphate kinase: FZC34_01980.
7) New starting compound: UDP <=> dUDP. dUDP + Thioredoxin disulfide + H2O <=> Thioredoxin + UDP (R02018, EC 1.17.4.1). Catalysed by ribonucleoside-diphosphate reductase alpha chain: FZC34_00895.
8) dUDP <=> dUTP. ATP + dUDP <=> ADP + dUTP (R02331, EC 2.7.4.6). Catalysed by nucleoside-diphosphate kinase: FZC34_01980.

[Lysine biosynthesis, succinyl-DAP pathway, aspartate => lysine (module M00016, partly present)]
1) L-Aspartate <=> 4-Phospho-L-aspartate. ATP + L-Aspartate <=> ADP + 4-Phospho-L-aspartate (R00480, EC 2.7.2.4). Catalysed by aspartate kinase: FZC34_01175.
2) 4-Phospho-L-aspartate <=> L-Aspartate 4-semialdehyde. L-Aspartate 4-semialdehyde + Orthophosphate + NADP+ <=> 4-Phospho-L-aspartate + NADPH + H+ (R02291, EC 1.2.1.11). Catalysed by aspartate-semialdehyde dehydrogenase: FZC34_02590.
3) L-Aspartate 4-semialdehyde <=> (2S,4S)-4-Hydroxy-2,3,4,5-tetrahydrodipicolinate. L-Aspartate 4-semialdehyde + Pyruvate <=> (2S,4S)-4-Hydroxy-2,3,4,5-tetrahydrodipicolinate + H2O (R10147, EC 4.3.3.7). Catalysed by 4-hydroxy-tetrahydrodipicolinate synthase: FZC34_00110.
4) (2S,4S)-4-Hydroxy-2,3,4,5-tetrahydrodipicolinate <=> 2,3,4,5-Tetrahydrodipicolinate. 2,3,4,5-Tetrahydrodipicolinate + NAD+ + H2O <=> (2S,4S)-4-Hydroxy-2,3,4,5-tetrahydrodipicolinate + NADH + H+ (R04198, EC 1.17.1.8). Catalysed by 4-hydroxy-tetrahydrodipicolinate reductase: FZC34_02600. Alternatively: 2,3,4,5-Tetrahydrodipicolinate + NADP+ + H2O <=> (2S,4S)-4-Hydroxy-2,3,4,5-tetrahydrodipicolinate + NADPH + H+ (R04199, EC 1.17.1.8). Catalysed by 4-hydroxy-tetrahydrodipicolinate reductase: FZC34_02600.
5) 2,3,4,5-Tetrahydrodipicolinate <=> N-Succinyl-2-L-amino-6-oxoheptanedioate. Succinyl-CoA + 2,3,4,5-Tetrahydrodipicolinate + H2O <=> CoA + N-Succinyl-2-L-amino-6-oxoheptanedioate (R04365, EC 2.3.1.117). Catalysed by 2,3,4,5-tetrahydropyridine-2,6-dicarboxylate N-succinyltransferase: FZC34_01930.
6) N-Succinyl-2-L-amino-6-oxoheptanedioate <=> N-Succinyl-LL-2,6-diaminoheptanedioate. Reaction R04475. No gene is listed for this step.
7) N-Succinyl-LL-2,6-diaminoheptanedioate <=> LL-2,6-Diaminoheptanedioate. N-Succinyl-LL-2,6-diaminoheptanedioate + H2O <=> Succinate + LL-2,6-Diaminoheptanedioate (R02734, EC 3.5.1.18). Catalysed by succinyl-diaminopimelate desuccinylase: dapE (FZC34_01170).
8) LL-2,6-Diaminoheptanedioate <=> meso-2,6-Diaminoheptanedioate (R02735, EC 5.1.1.7). Catalysed by diaminopimelate epimerase: dapF (FZC34_01955).
9) meso-2,6-Diaminoheptanedioate <=> L-Lysine. Reaction R00451. No gene is listed for this step.

[Pimeloyl-ACP biosynthesis, BioC-BioH pathway, malonyl-ACP => pimeloyl-ACP (module M00572, partly present)]
1) Malonyl-[acyl-carrier protein] <=> Malonyl-[acp] methyl ester. Reaction R09543. No gene is listed for this step.
2) Malonyl-[acp] methyl ester <=> 3-Ketoglutaryl-[acp] methyl ester. Malonyl-[acp] methyl ester + Malonyl-[acyl-carrier protein] <=> 3-Ketoglutaryl-[acp] methyl ester + CO2 + Acyl-carrier protein (R10115, EC 2.3.1.179). Catalysed by 3-oxoacyl-[acyl-carrier-protein] synthase II: fabF.
3) 3-Ketoglutaryl-[acp] methyl ester <=> 3-Hydroxyglutaryl-[acp] methyl ester. 3-Ketoglutaryl-[acp] methyl ester + NADPH + H+ <=> 3-Hydroxyglutaryl-[acp] methyl ester + NADP+ (R10116, EC 1.1.1.100). Catalysed by 3-oxoacyl-[acyl-carrier protein] reductase: FZC34_00825.
4) 3-Hydroxyglutaryl-[acp] methyl ester <=> Enoylglutaryl-[acp] methyl ester. 3-Hydroxyglutaryl-[acp] methyl ester <=> Enoylglutaryl-[acp] methyl ester + H2O (R10117, EC 4.2.1.59). Catalysed by 3-hydroxyacyl-[acyl-carrier-protein] dehydratase: fabZ.
5) Enoylglutaryl-[acp] methyl ester <=> Glutaryl-[acp] methyl ester. Enoylglutaryl-[acp] methyl ester + NADPH + H+ <=> Glutaryl-[acp] methyl ester + NADP+ (R10118, EC 1.3.1.10). Catalysed by enoyl-[acyl-carrier protein] reductase I: FZC34_01920.
6) Glutaryl-[acp] methyl ester <=> 3-Ketopimeloyl-[acp] methyl ester. Glutaryl-[acp] methyl ester + Malonyl-[acyl-carrier protein] <=> 3-Ketopimeloyl-[acp] methyl ester + CO2 + Acyl-carrier protein (R10119, EC 2.3.1.179). Catalysed by 3-oxoacyl-[acyl-carrier-protein] synthase II: fabF.
7) 3-Ketopimeloyl-[acp] methyl ester <=> 3-Hydroxypimeloyl-[acp] methyl ester. 3-Ketopimeloyl-[acp] methyl ester + NADPH + H+ <=> 3-Hydroxypimeloyl-[acp] methyl ester + NADP+ (R10120, EC 1.1.1.100). Catalysed by 3-oxoacyl-[acyl-carrier protein] reductase: FZC34_00825.
8) 3-Hydroxypimeloyl-[acp] methyl ester <=> Enoylpimeloyl-[acp] methyl ester. 3-Hydroxypimeloyl-[acp] methyl ester <=> Enoylpimeloyl-[acp] methyl ester + H2O (R10121, EC 4.2.1.59). Catalysed by 3-hydroxyacyl-[acyl-carrier-protein] dehydratase: fabZ.
9) Enoylpimeloyl-[acp] methyl ester <=> Pimeloyl-[acyl-carrier protein] methyl ester. Enoylpimeloyl-[acp] methyl ester + NADPH + H+ <=> Pimeloyl-[acyl-carrier protein] methyl ester + NADP+ (R10122, EC 1.3.1.10). Catalysed by enoyl-[acyl-carrier protein] reductase I: FZC34_01920.
10) Pimeloyl-[acyl-carrier protein] methyl ester <=> Pimeloyl-[acyl-carrier protein]. Reaction R09725. No gene is listed for this step.

[Pyrimidine deoxyribonucleotide biosynthesis, UDP => dTTP (module M00938, partly present)]
1) UDP <=> dUDP. Reaction R02018 (FZC34_00895), as in step 7 of module M00053.
2) dUDP <=> dUTP. Reaction R02331 (FZC34_01980), as in step 8 of module M00053.
3) dUTP <=> dUMP. dUTP + H2O <=> dUMP + Diphosphate (R02100, EC 3.6.1.23). Catalysed by dUTP diphosphatase: FZC34_01460.
4) dUMP <=> dTMP. 5,10-Methylenetetrahydrofolate + dUMP + NADPH + H+ <=> Tetrahydrofolate + dTMP + NADP+ (R06613, EC 2.1.1.148). Catalysed by thymidylate synthase (FAD): FZC34_00215.
5) dTMP <=> dTDP. ATP + dTMP <=> ADP + dTDP (R02094, EC 2.7.4.9). Catalysed by dTMP kinase: tmk (FZC34_00365).
6) dTDP <=> dTTP. ATP + dTDP <=> ADP + dTTP (R02093, EC 2.7.4.6). Catalysed by nucleoside-diphosphate kinase: FZC34_01980.

[UDP-MurNAc biosynthesis, Fru-6P => UDP-MurNAc (module M00995, partly present)]
1) D-Fructose 6-phosphate <=> D-Glucosamine 6-phosphate. L-Glutamine + D-Fructose 6-phosphate <=> L-Glutamate + D-Glucosamine 6-phosphate (R00768, EC 2.6.1.16). Catalysed by glutamine---fructose-6-phosphate transaminase (isomerizing): glmS (FZC34_00080).
2) D-Glucosamine 6-phosphate <=> alpha-D-Glucosamine 1-phosphate. Reaction R02060. No gene is listed for this step.
3) alpha-D-Glucosamine 1-phosphate <=> N-Acetyl-alpha-D-glucosamine 1-phosphate. Acetyl-CoA + alpha-D-Glucosamine 1-phosphate <=> CoA + N-Acetyl-alpha-D-glucosamine 1-phosphate (R05332, EC 2.3.1.157). Catalysed by bifunctional UDP-N-acetylglucosamine pyrophosphorylase / glucosamine-1-phosphate N-acetyltransferase: FZC34_00075.
